Cell Envelope Biosynthesis in Achromobacter xylosoxidans
Subsystem of Achromobacter xylosoxidans GCA_016599195.1 (cristalzucsd/Achromobacter_xylosoxidans), a genome-scale metabolic model of Achromobacter xylosoxidans. It holds 113 reactions and 67 genes.
The model file names no subsystems; reactions are grouped by the subsystem or pathway that their identifiers have in BiGG, VMH, KEGG or MetaCyc, so a group may be only a fragment of its pathway.

- D-Glucosamine 1-phosphate <=> D-Glucosamine 6-phosphate in the cytoplasm. Phosphoglucosamine mutase (EC 5.4.2.10), encoded by G_MBK1981747__46__1. Rhea 23427, 23425; KEGG R02060; MetaNetX MNXR102526.
- H+ + UTP + D-Glucose 1-phosphate => Diphosphate + UDPglucose in the cytoplasm. UTP-glucose-1-phosphate uridylyltransferase (irreversible) (EC 2.7.7.9, 2.7.7.64), encoded by G_MBK1978282__46__1. Rhea 19889, 19892; KEGG R00289; MetaNetX MNXR143121.
- 2 Nicotinamide adenine dinucleotide + UDPglucose + H2O => 3 H+ + 2 Nicotinamide adenine dinucleotide - reduced + UDP-D-glucuronate in the cytoplasm. UDPglucose 6-dehydrogenase (EC 1.1.1.22), encoded by G_MBK1977472__46__1 or G_MBK1979902__46__1. Rhea 23598, 23599; KEGG R00286; MetaNetX MNXR141783.
- UDPglucose + Undecaprenyl phosphate <=> Undecaprenol-diphosphate-glucose + UMP in the cytoplasm. Undecaprenyl-phosphate glucose phosphotransferase, encoded by G_MBK1981372__46__1.
- D-Glucosamine 1-phosphate + Acetyl-CoA => H+ + N-Acetyl-D-glucosamine 1-phosphate + Coenzyme A in the cytoplasm. Glucosamine-1-phosphate N-acetyltransferase (EC 2.3.1.4, 2.3.1.157), encoded by G_MBK1977470__46__1. MetaNetX MNXR99841.
- H+ + N-Acetyl-D-glucosamine 1-phosphate + UTP => Diphosphate + UDP-N-acetyl-D-glucosamine in the cytoplasm. UDP-N-acetylglucosamine diphosphorylase (EC 2.7.7.23), encoded by G_MBK1977470__46__1. MetaNetX MNXR105033.
- Phosphoenolpyruvate + UDP-N-acetyl-D-glucosamine => Phosphate + UDP-N-acetyl-3-O-(1-carboxyvinyl)-D-glucosamine in the cytoplasm. UDP-N-acetylglucosamine 1-carboxyvinyltransferase (EC 2.5.1.7), encoded by G_MBK1980692__46__1 or G_MBK1977427__46__1. Rhea 18681, 18682; KEGG R00660; MetaNetX MNXR105032.
- H+ + UDP-N-acetyl-3-O-(1-carboxyvinyl)-D-glucosamine + Nicotinamide adenine dinucleotide phosphate - reduced => UDP-N-acetylmuramate + Nicotinamide adenine dinucleotide phosphate in the cytoplasm. UDP-N-acetylenolpyruvoylglucosamine reductase (EC 1.3.1.98), encoded by G_MBK1978315__46__1. Rhea 12251, 12250; KEGG R03192; MetaNetX MNXR141027.
- UDP-N-acetylmuramate + ATP + L-Alanine => H+ + ADP + Phosphate + UDP-N-acetylmuramoyl-L-alanine in the cytoplasm. UDP-N-acetylmuramoyl-L-alanine synthetase (EC 6.3.2.8), encoded by G_MBK1978060__46__1. Rhea 23372, 23374; KEGG R03193; MetaNetX MNXR141024.
- ATP + UDP-N-acetylmuramoyl-L-alanine + D-Glutamate => H+ + ADP + Phosphate + UDP-N-acetylmuramoyl-L-alanyl-D-glutamate in the cytoplasm. UDP-N-acetylmuramoyl-L-alanyl-D-glutamate synthetase (EC 6.3.2.9), encoded by G_MBK1978057__46__1. Rhea 16430, 16429; KEGG R02783; MetaNetX MNXR105038.
- ATP + Meso-2,6-Diaminoheptanedioate + UDP-N-acetylmuramoyl-L-alanyl-D-glutamate => H+ + ADP + Phosphate + UDP-N-acetylmuramoyl-L-alanyl-D-gamma-glutamyl-meso-2,6-diaminopimelate in the cytoplasm. UDP-N-acetylmuramoyl-L-alanyl-D-glutamyl-meso-2,6-diaminopimelate synthetase (EC 6.3.2.13), encoded by G_MBK1978055__46__1. MetaNetX MNXR105013.
- ATP + UDP-N-acetylmuramoyl-L-alanyl-D-gamma-glutamyl-meso-2,6-diaminopimelate + D-Alanyl-D-alanine => H+ + ADP + Phosphate + UDP-N-acetylmuramoyl-L-alanyl-D-glutamyl-meso-2,6-diaminopimeloyl-D-alanyl-D-alanine in the cytoplasm. UDP-N-acetylmuramoyl-L-alanyl-D-glutamyl-meso-2,6-diaminopimeloyl-D-alanyl-D-alanine synthetase (EC 6.3.2.10), encoded by G_MBK1978055__46__1. MetaNetX MNXR105094.
- UDP-N-acetylmuramoyl-L-alanyl-D-glutamyl-meso-2,6-diaminopimeloyl-D-alanyl-D-alanine + Undecaprenyl phosphate => UMP + Undecaprenyl-diphospho-N-acetylmuramoyl-L-alanyl-D-glutamyl-meso-2,6-diaminopimeloyl-D-alanyl-D-alanine in the cytoplasm. Phospho-N-acetylmuramoyl-pentapeptide-transferase (meso-2,6-diaminopimelate) (EC 2.7.8.13), encoded by G_MBK1978056__46__1. MetaNetX MNXR102373.
- Undecaprenyl-diphospho-N-acetylmuramoyl-L-alanyl-D-glutamyl-meso-2,6-diaminopimeloyl-D-alanyl-D-alanine + UDP-N-acetyl-D-glucosamine => H+ + Undecaprenyl-diphospho-N-acetylmuramoyl-(N-acetylglucosamine)-L-ala-D-glu-meso-2,6-diaminopimeloyl-D-ala-D-ala + UDP in the cytoplasm. UDP-N-acetylglucosamine-N-acetylmuramyl-(pentapeptide)pyrophosphoryl-undecaprenol N-acetylglucosamine transferase (EC 2.4.1.227), encoded by G_MBK1978059__46__1. Rhea 31228, 31227; KEGG R05032, R06174; MetaNetX MNXR139325.
- UDP-N-acetyl-D-glucosamine + Undecaprenyl phosphate => UMP + Undecaprenyl diphospho N-acetyl-glucosamine in the cytoplasm. UDP-N-acetylglucosamine:undecaprenylphosphate N-acetylglucosamine -1-phosphate transferase, encoded by G_MBK1982312__46__1. MetaNetX MNXR95251.
- UDP-N-acetyl-D-glucosamine <=> UDP-N-acetyl-D-mannosamine in the cytoplasm. UDP-N-acetylglucosamine 2-epimerase (EC 5.1.3.14), encoded by G_MBK1978703__46__1. Rhea 17214, 17215; KEGG R00420; MetaNetX MNXR141025.
- 2 Nicotinamide adenine dinucleotide + UDP-N-acetyl-D-mannosamine + H2O => 3 H+ + UDP-N-acetyl-D-mannosaminouronate + 2 Nicotinamide adenine dinucleotide - reduced in the cytoplasm. UDP-N-acetyl-D-mannosamine oxidoreductase (EC 1.1.1.336), encoded by G_MBK1982311__46__1. Rhea 25782, 25780; KEGG R03317; MetaNetX MNXR141283.
- H+ + D-Mannose 1-phosphate + GDP => Phosphate + GDP-D-mannose in the cytoplasm. Mannose-1-phosphate guanylyltransferase (GDP) (EC 2.7.7.22), encoded by G_MBK1981374__46__1. Rhea 12906, 12908; KEGG R00883; MetaNetX MNXR101376.
- GDP-D-mannose => H2O + GDP-4-dehydro-6-deoxy-D-mannose in the cytoplasm. GDP-D-mannose dehydratase (EC 4.2.1.47), encoded by G_MBK1981376__46__1. Rhea 23823, 23822; KEGG R00888; MetaNetX MNXR100377.
- GDP-4-dehydro-6-deoxy-D-mannose => GDP-4-oxo-L-fucose in the cytoplasm. GDP-4-dehydro-6-deoxy-D-mannose epimerase (EC 5), encoded by G_MBK1981377__46__1. MetaNetX MNXR100087.
- H+ + GDP-4-oxo-L-fucose + Nicotinamide adenine dinucleotide phosphate - reduced => Nicotinamide adenine dinucleotide phosphate + GDP-L-fucose in the cytoplasm. GDP-4-oxo-L-fucose reductase (EC 1.1.1.271), encoded by G_MBK1981377__46__1. MetaNetX MNXR100393.
- GDP-D-mannose + H2O => H+ + GDP + D-Mannose in the cytoplasm. GDP-mannose mannosyl hydrolase, encoded by G_MBK1981373__46__1. Rhea 28102, 28104; MetaNetX MNXR100091.
- 1D-myo-Inositol 1-phosphate + H2O => Phosphate + Myo-Inositol in the cytoplasm. Myo-inositol 1-phosphatase (EC 3.1.3.25), encoded by G_MBK1978084__46__1 or G_MBK1981456__46__1. Rhea 27670, 27671; KEGG R01185; MetaNetX MNXR101570.
- Hexadecanoate (n-C16:0) [periplasm] + H+ [periplasm] + ATP [cytoplasm] + Coenzyme A [cytoplasm] => H+ [cytoplasm] + Diphosphate [cytoplasm] + Palmitoyl-CoA (n-C16:0CoA) [cytoplasm] + AMP [cytoplasm]. Fatty-acid-CoA ligase (hexadecanoate transport via vectoral Co-A coupling), encoded by G_MBK1978083__46__1 or G_MBK1978151__46__1 or G_MBK1978235__46__1 or G_MBK1979454__46__1 or G_MBK1979468__46__1 or G_MBK1980196__46__1 or G_MBK1980096__46__1 or G_MBK1980505__46__1 or G_MBK1980800__46__1 or G_MBK1981084__46__1 or G_MBK1981324__46__1 or G_MBK1981397__46__1 or G_MBK1981644__46__1 or G_MBK1981644__46__1 or G_MBK1981790__46__1 or G_MBK1982585__46__1 or G_MBK1982850__46__1. Rhea 51716, 51719; MetaNetX MNXR99155.
- Palmitoyl-CoA (n-C16:0CoA) + H2O => H+ + Hexadecanoate (n-C16:0) + Coenzyme A in the cytoplasm. Fatty-acid-CoA thioesterase (hexadecanoate) (EC 3.1.2.22, 3.1.2.2), encoded by G_MBK1977567__46__1. Rhea 16648, 16645; KEGG R01274; MetaNetX MNXR99131.
- ATP + Hexadecanoate (n-C16:0) + Acyl carrier protein => Diphosphate + AMP + Palmitoyl-ACP (n-C16:0ACP) in the cytoplasm. Acyl-[acyl-carrier-protein] synthetase  (n-C16:0) (EC 6.2.1.20), encoded by G_MBK1978558__46__1. MetaNetX MNXR95142.
- H+ + Malonyl-[acyl-carrier protein] + Palmitoyl-ACP (n-C16:0ACP) => 3-Oxooctadecanoyl-[acyl-carrier protein] + CO2 + Acyl carrier protein in the cytoplasm. 3-oxoacyl-[acyl-carrier-protein] synthase (n-C18:0) (EC 2.3.1.41), encoded by G_MBK1979292__46__1 or G_MBK1979295__46__1 or G_MBK1982982__46__1. MetaNetX MNXR94961.
- H+ + Nicotinamide adenine dinucleotide phosphate - reduced + 3-Oxooctadecanoyl-[acyl-carrier protein] <=> (R)-3-Hydroxyoctadecanoyl-[acyl-carrier protein] + Nicotinamide adenine dinucleotide phosphate in the cytoplasm. 3-oxoacyl-[acyl-carrier-protein] reductase (n-C18:0) (EC 1.1.1.100), encoded by G_MBK1978557__46__1 or G_MBK1979293__46__1. MetaNetX MNXR94948.
- (R)-3-Hydroxyoctadecanoyl-[acyl-carrier protein] => Trans-octadec-2-enoyl-[acyl-carrier protein] + H2O in the cytoplasm. 3-hydroxyacyl-[acyl-carrier-protein] dehydratase (n-C18:0) (EC 4.2.1.61, 4.2.1.-, 2.3.1.-), encoded by G_MBK1979674__46__1. KEGG R07764; MetaNetX MNXR94883.
- H+ + Trans-octadec-2-enoyl-[acyl-carrier protein] + Nicotinamide adenine dinucleotide - reduced => Nicotinamide adenine dinucleotide + Octadecanoyl-ACP (n-C18:0ACP) in the cytoplasm. Enoyl-[acyl-carrier-protein] reductase (NADH) (n-C18:0) (EC 1.3.1.9), encoded by G_MBK1977972__46__1 or G_MBK1979833__46__1 or G_MBK1981872__46__1. MetaNetX MNXR97859.
- H+ + Trans-octadec-2-enoyl-[acyl-carrier protein] + Nicotinamide adenine dinucleotide phosphate - reduced => Nicotinamide adenine dinucleotide phosphate + Octadecanoyl-ACP (n-C18:0ACP) in the cytoplasm. Enoyl-[acyl-carrier-protein] reductase (NADPH) (n-C18:0) (EC 1.3.1.10), encoded by G_MBK1981674__46__1 or G_MBK1981873__46__1. MetaNetX MNXR97860.
- ATP + Tetradecanoate (n-C14:0) + Acyl carrier protein => Diphosphate + AMP + Myristoyl-ACP (n-C14:0ACP) in the cytoplasm. Acyl-[acyl-carrier-protein] synthetase (n-C14:0) (EC 6.2.1.20), encoded by G_MBK1978558__46__1. MetaNetX MNXR95138.
- H+ + Malonyl-[acyl-carrier protein] + Myristoyl-ACP (n-C14:0ACP) => 3-Oxohexadecanoyl-[acyl-carrier protein] + CO2 + Acyl carrier protein in the cytoplasm. 3-oxoacyl-[acyl-carrier-protein] synthase (n-C16:0) (EC 2.3.1.86), encoded by G_MBK1978559__46__1. MetaNetX MNXR94959.
- H+ + Nicotinamide adenine dinucleotide phosphate - reduced + 3-Oxohexadecanoyl-[acyl-carrier protein] <=> Nicotinamide adenine dinucleotide phosphate + R-3-hydroxypalmitoyl-[acyl-carrier protein] in the cytoplasm. 3-oxoacyl-[acyl-carrier-protein] reductase (n-C16:0) (EC 2.3.1.86, 2.3.1.-, 2.3.1.85, 1.1.1.100), encoded by G_MBK1978557__46__1. KEGG R04543; MetaNetX MNXR94946.
- R-3-hydroxypalmitoyl-[acyl-carrier protein] => Trans-Hexadec-2-enoyl-[acyl-carrier protein] + H2O in the cytoplasm. 3-hydroxyacyl-[acyl-carrier-protein] dehydratase (n-C16:0) (EC 2.3.1.85, 2.3.1.86, 4.2.1.61, 4.2.1.59, 2.3.1.-), encoded by G_MBK1979294__46__1 or G_MBK1979674__46__1. KEGG R04544; MetaNetX MNXR94881.
- H+ + Trans-Hexadec-2-enoyl-[acyl-carrier protein] + Nicotinamide adenine dinucleotide phosphate - reduced => Nicotinamide adenine dinucleotide phosphate + Palmitoyl-ACP (n-C16:0ACP) in the cytoplasm. Enoyl-[acyl-carrier-protein] reductase (NADPH) (n-C16:0) (EC 1.3.1.10), encoded by G_MBK1981872__46__1. MetaNetX MNXR97856.
- H+ + Trans-Hexadec-2-enoyl-[acyl-carrier protein] + Nicotinamide adenine dinucleotide - reduced => Nicotinamide adenine dinucleotide + Palmitoyl-ACP (n-C16:0ACP) in the cytoplasm. Enoyl-[acyl-carrier-protein] reductase (NADH) (n-C16:0) (EC 1.3.1.9), encoded by G_MBK1977972__46__1 or G_MBK1979833__46__1 or G_MBK1981872__46__1. MetaNetX MNXR97855.
- ATP + Tetradecenoate (n-C14:1) + Acyl carrier protein => Cis-tetradec-7-enoyl-[acyl-carrier protein] (n-C14:1) + Diphosphate + AMP in the cytoplasm. Acyl-[acyl-carrier-protein] synthetase  (n-C14:1) (EC 6.2.1.20), encoded by G_MBK1978558__46__1. MetaNetX MNXR95141.
- H+ + Cis-tetradec-7-enoyl-[acyl-carrier protein] (n-C14:1) + Malonyl-[acyl-carrier protein] => 3-oxo-cis-palm-9-eoyl-[acyl-carrier protein] + CO2 + Acyl carrier protein in the cytoplasm. 3-oxoacyl-[acyl-carrier-protein] synthase (n-C16:1) (EC 2.3.1.41), encoded by G_MBK1979292__46__1 or G_MBK1979295__46__1 or G_MBK1982982__46__1. MetaNetX MNXR94960.
- H+ + 3-oxo-cis-palm-9-eoyl-[acyl-carrier protein] + Nicotinamide adenine dinucleotide phosphate - reduced => (R)-3-hydroxy-cis-palm-9-eoyl-[acyl-carrier protein] + Nicotinamide adenine dinucleotide phosphate in the cytoplasm. 3-oxoacyl-[acyl-carrier-protein] reductase (n-C16:1) (EC 1.1.1.100), encoded by G_MBK1978557__46__1 or G_MBK1979293__46__1. MetaNetX MNXR94947.
- (R)-3-hydroxy-cis-palm-9-eoyl-[acyl-carrier protein] => Trans-3-cis-9-palmitoleoyl-[acyl-carrier protein] + H2O in the cytoplasm. 3-hydroxyacyl-[acyl-carrier-protein] dehydratase (n-C16:1) (EC 4.2.1.61), encoded by G_MBK1979674__46__1. MetaNetX MNXR94882.
- H+ + Trans-3-cis-9-palmitoleoyl-[acyl-carrier protein] + Nicotinamide adenine dinucleotide - reduced => Nicotinamide adenine dinucleotide + Cis-hexadec-9-enoyl-[acyl-carrier protein] (n-C16:1) in the cytoplasm. Enoyl-[acyl-carrier-protein] reductase (NADH) (n-C16:1) (EC 1.3.1.9), encoded by G_MBK1977972__46__1 or G_MBK1979833__46__1 or G_MBK1981872__46__1. MetaNetX MNXR97857.
- H+ + Cis-hexadec-9-enoyl-[acyl-carrier protein] (n-C16:1) + Malonyl-[acyl-carrier protein] => 3-oxo-cis-vacc-11-enoyl-[acyl-carrier protein] + CO2 + Acyl carrier protein in the cytoplasm. 3-oxoacyl-[acyl-carrier-protein] synthase (n-C18:1) (EC 2.3.1.179), encoded by G_MBK1978559__46__1 or G_MBK1980379__46__1. MetaNetX MNXR94962.
- H+ + 3-oxo-cis-vacc-11-enoyl-[acyl-carrier protein] + Nicotinamide adenine dinucleotide phosphate - reduced => Nicotinamide adenine dinucleotide phosphate + (R)-3-hydroxy-cis-vacc-11-enoyl-[acyl-carrier protein] in the cytoplasm. 3-oxoacyl-[acyl-carrier-protein] reductase (n-C18:1) (EC 1.1.1.100), encoded by G_MBK1978557__46__1 or G_MBK1979293__46__1. MetaNetX MNXR94949.
- (R)-3-hydroxy-cis-vacc-11-enoyl-[acyl-carrier protein] => Trans-3-cis-11-vacceoyl-[acyl-carrier protein] + H2O in the cytoplasm. 3-hydroxyacyl-[acyl-carrier-protein] dehydratase (n-C18:1) (EC 4.2.1.61), encoded by G_MBK1979674__46__1. MetaNetX MNXR94884.
- H+ + Trans-3-cis-11-vacceoyl-[acyl-carrier protein] + Nicotinamide adenine dinucleotide - reduced => Nicotinamide adenine dinucleotide + Cis-octadec-11-enoyl-[acyl-carrier protein] (n-C18:1) in the cytoplasm. Enoyl-[acyl-carrier-protein] reductase (NADH) (n-C18:1) (EC 1.3.1.9), encoded by G_MBK1977972__46__1 or G_MBK1979833__46__1 or G_MBK1981872__46__1. MetaNetX MNXR97861.
- H+ + Trans-3-cis-11-vacceoyl-[acyl-carrier protein] + Nicotinamide adenine dinucleotide phosphate - reduced => Nicotinamide adenine dinucleotide phosphate + Cis-octadec-11-enoyl-[acyl-carrier protein] (n-C18:1) in the cytoplasm. Enoyl-[acyl-carrier-protein] reductase (NADPH) (n-C18:1) (EC 1.3.1.10), encoded by G_MBK1981872__46__1. MetaNetX MNXR97862.
- Hexadecenoate (n-C16:1) + ATP + Acyl carrier protein => Cis-hexadec-9-enoyl-[acyl-carrier protein] (n-C16:1) + Diphosphate + AMP in the cytoplasm. Acyl-[acyl-carrier-protein] synthetase  (n-C16:1), encoded by G_MBK1978558__46__1. MetaNetX MNXR95143.
- Octadecenoate (n-C18:1) + ATP + Acyl carrier protein => Diphosphate + Cis-octadec-11-enoyl-[acyl-carrier protein] (n-C18:1) + AMP in the cytoplasm. Acyl-[acyl-carrier-protein] synthetase  (n-C18:1), encoded by G_MBK1978558__46__1. MetaNetX MNXR95144.
- Decanoate (n-C10:0) + ATP + Acyl carrier protein => Diphosphate + Decanoyl-ACP (n-C10:0ACP) + AMP in the cytoplasm. Acyl-[acyl-carrier-protein] synthetase  (n-C10:0) (EC 6.2.1.20), encoded by G_MBK1978782__46__1. MetaNetX MNXR95147.
- H+ + Decanoyl-ACP (n-C10:0ACP) + Malonyl-[acyl-carrier protein] => 3-Oxododecanoyl-[acyl-carrier protein] + CO2 + Acyl carrier protein in the cytoplasm. 3-oxoacyl-[acyl-carrier-protein] synthase (n-C12:0) (EC 2.3.1.86), encoded by G_MBK1978559__46__1. MetaNetX MNXR94955.
- H+ + Nicotinamide adenine dinucleotide phosphate - reduced + 3-Oxododecanoyl-[acyl-carrier protein] <=> Nicotinamide adenine dinucleotide phosphate + (R)-3-Hydroxydodecanoyl-[acyl-carrier protein] in the cytoplasm. 3-oxoacyl-[acyl-carrier-protein] reductase (n-C12:0) (EC 2.3.1.86, 2.3.1.-, 2.3.1.85, 1.1.1.100), encoded by G_MBK1978557__46__1. KEGG R04964; MetaNetX MNXR94942.
- (R)-3-Hydroxydodecanoyl-[acyl-carrier protein] => H2O + Trans-Dodec-2-enoyl-[acyl-carrier protein] in the cytoplasm. 3-hydroxyacyl-[acyl-carrier-protein] dehydratase (n-C12:0) (EC 2.3.1.85, 4.2.1.58, 4.2.1.60, 2.3.1.86, 4.2.1.61, 4.2.1.59, 2.3.1.-), encoded by G_MBK1979674__46__1. KEGG R04965; MetaNetX MNXR94877.
- H+ + Trans-Dodec-2-enoyl-[acyl-carrier protein] + Nicotinamide adenine dinucleotide phosphate - reduced => Nicotinamide adenine dinucleotide phosphate + Dodecanoyl-ACP (n-C12:0ACP) in the cytoplasm. Enoyl-[acyl-carrier-protein] reductase (NADPH) (n-C12:0) (EC 2.3.1.86), encoded by G_MBK1981872__46__1. MetaNetX MNXR97848.
- H+ + Dodecanoyl-ACP (n-C12:0ACP) + Malonyl-[acyl-carrier protein] => 3-Oxotetradecanoyl-[acyl-carrier protein] + CO2 + Acyl carrier protein in the cytoplasm. 3-oxoacyl-[acyl-carrier-protein] synthase (n-C14:0) (EC 2.3.1.86), encoded by G_MBK1978559__46__1. MetaNetX MNXR94957.
- H+ + Nicotinamide adenine dinucleotide phosphate - reduced + 3-Oxotetradecanoyl-[acyl-carrier protein] <=> Nicotinamide adenine dinucleotide phosphate + (R)-3-Hydroxytetradecanoyl-[acyl-carrier protein] in the cytoplasm. 3-oxoacyl-[acyl-carrier-protein] reductase (n-C14:0) (EC 2.3.1.86, 2.3.1.-, 2.3.1.85, 1.1.1.100), encoded by G_MBK1978557__46__1. KEGG R04566; MetaNetX MNXR94944.
- (R)-3-Hydroxytetradecanoyl-[acyl-carrier protein] => H2O + Trans-Tetradec-2-enoyl-[acyl-carrier protein] in the cytoplasm. 3-hydroxyacyl-[acyl-carrier-protein] dehydratase (n-C14:0) (EC 2.3.1.85, 2.3.1.86, 4.2.1.61, 4.2.1.59, 2.3.1.-), encoded by G_MBK1979294__46__1 or G_MBK1979674__46__1. KEGG R04568; MetaNetX MNXR94879.
- H+ + Trans-Tetradec-2-enoyl-[acyl-carrier protein] + Nicotinamide adenine dinucleotide - reduced => Nicotinamide adenine dinucleotide + Myristoyl-ACP (n-C14:0ACP) in the cytoplasm. Enoyl-[acyl-carrier-protein] reductase (NADH) (n-C14:0) (EC 2.3.1.-), encoded by G_MBK1981872__46__1. MetaNetX MNXR97851.
- H+ + Trans-Tetradec-2-enoyl-[acyl-carrier protein] + Nicotinamide adenine dinucleotide phosphate - reduced => Nicotinamide adenine dinucleotide phosphate + Myristoyl-ACP (n-C14:0ACP) in the cytoplasm. Enoyl-[acyl-carrier-protein] reductase (NADPH) (n-C14:0) (EC 2.3.1.86), encoded by G_MBK1981872__46__1. MetaNetX MNXR97852.
- Octanoate (n-C8:0) + ATP + Acyl carrier protein => Diphosphate + Octanoyl-ACP (n-C8:0ACP) + AMP in the cytoplasm. Acyl-[acyl-carrier-protein] synthetase  (n-C8:0) (EC 6.2.1.), encoded by G_MBK1978558__46__1 and G_MBK1977816__46__1. MetaNetX MNXR95148.
- H+ + Octanoyl-ACP (n-C8:0ACP) + Malonyl-[acyl-carrier protein] => 3-Oxodecanoyl-[acyl-carrier protein] + CO2 + Acyl carrier protein in the cytoplasm. 3-oxoacyl-[acyl-carrier-protein] synthase (n-C10:0) (EC 2.3.1.86), encoded by G_MBK1978559__46__1. MetaNetX MNXR94954.
- H+ + 3-Oxodecanoyl-[acyl-carrier protein] + Nicotinamide adenine dinucleotide phosphate - reduced <=> Nicotinamide adenine dinucleotide phosphate + (R)-3-Hydroxydecanoyl-[acyl-carrier protein] in the cytoplasm. 3-oxoacyl-[acyl-carrier-protein] reductase (n-C10:0) (EC 2.3.1.86, 2.3.1.-, 2.3.1.85, 1.1.1.100), encoded by G_MBK1978557__46__1 or G_MBK1979293__46__1. KEGG R04534; MetaNetX MNXR94941.
- (R)-3-Hydroxydecanoyl-[acyl-carrier protein] => Trans-Dec-2-enoyl-[acyl-carrier protein] + H2O in the cytoplasm. 3-hydroxyacyl-[acyl-carrier-protein] dehydratase (n-C10:0) (EC 2.3.1.85, 4.2.1.58, 4.2.1.60, 2.3.1.86, 4.2.1.61, 4.2.1.59, 2.3.1.-), encoded by G_MBK1979294__46__1 or G_MBK1979674__46__1. KEGG R04535; MetaNetX MNXR94876.
- H+ + Trans-Dec-2-enoyl-[acyl-carrier protein] + Nicotinamide adenine dinucleotide phosphate - reduced => Nicotinamide adenine dinucleotide phosphate + Decanoyl-ACP (n-C10:0ACP) in the cytoplasm. Enoyl-[acyl-carrier-protein] reductase (NADPH) (n-C10:0) (EC 2.3.1.86), encoded by G_MBK1981872__46__1. MetaNetX MNXR97846.
- H+ + Trans-Dec-2-enoyl-[acyl-carrier protein] + Nicotinamide adenine dinucleotide - reduced => Nicotinamide adenine dinucleotide + Decanoyl-ACP (n-C10:0ACP) in the cytoplasm. Enoyl-[acyl-carrier-protein] reductase (NADH) (n-C10:0) (EC 2.3.1.-), encoded by G_MBK1981872__46__1. MetaNetX MNXR97845.
- Octadecanoate (n-C18:0) + ATP + Acyl carrier protein => Diphosphate + Octadecanoyl-ACP (n-C18:0ACP) + AMP in the cytoplasm. Acyl-[acyl-carrier-protein] synthetase  (n-C18:0) (EC 6.2.1.20), encoded by G_MBK1978558__46__1. MetaNetX MNXR95145.
- ATP + Dodecanoate (n-C12:0) + Acyl carrier protein => Diphosphate + Dodecanoyl-ACP (n-C12:0ACP) + AMP in the cytoplasm. Acyl-[acyl-carrier-protein] synthetase  (n-C12:0) (EC 6.2.1.), encoded by G_MBK1978558__46__1. MetaNetX MNXR95146.
- H+ + Trans-Dodec-2-enoyl-[acyl-carrier protein] + Nicotinamide adenine dinucleotide - reduced => Nicotinamide adenine dinucleotide + Dodecanoyl-ACP (n-C12:0ACP) in the cytoplasm. Enoyl-[acyl-carrier-protein] reductase (NADH) (n-C12:0) (EC 2.3.1.-), encoded by G_MBK1981872__46__1. MetaNetX MNXR97847.
- H+ + Trans-3-cis-9-palmitoleoyl-[acyl-carrier protein] + Nicotinamide adenine dinucleotide phosphate - reduced => Cis-hexadec-9-enoyl-[acyl-carrier protein] (n-C16:1) + Nicotinamide adenine dinucleotide phosphate in the cytoplasm. Enoyl-[acyl-carrier-protein] reductase (NADPH) (n-C16:1) (EC 1.3.1.10), encoded by G_MBK1981872__46__1. MetaNetX MNXR97858.
- H+ [periplasm] + ATP [cytoplasm] + Octadecanoate (n-C18:0) [periplasm] + Coenzyme A [cytoplasm] => H+ [cytoplasm] + Diphosphate [cytoplasm] + Stearoyl-CoA (n-C18:0CoA) [cytoplasm] + AMP [cytoplasm]. Fatty-acid-CoA ligase (octadecanoate transport via vectoral Co-A coupling), encoded by G_MBK1978083__46__1 or G_MBK1978151__46__1 or G_MBK1978235__46__1 or G_MBK1979454__46__1 or G_MBK1979468__46__1 or G_MBK1980196__46__1 or G_MBK1980096__46__1 or G_MBK1980505__46__1 or G_MBK1980800__46__1 or G_MBK1981084__46__1 or G_MBK1981324__46__1 or G_MBK1981397__46__1 or G_MBK1981644__46__1 or G_MBK1981644__46__1 or G_MBK1981790__46__1 or G_MBK1982585__46__1 or G_MBK1982850__46__1. Rhea 51723, 51720; MetaNetX MNXR99167.
- H2O + Stearoyl-CoA (n-C18:0CoA) => H+ + Octadecanoate (n-C18:0) + Coenzyme A in the cytoplasm. Fatty-acid-CoA thioesterase (octadecanoate) (EC 3.1.2.2), encoded by G_MBK1978144__46__1. Rhea 30142, 30140; KEGG R08174; MetaNetX MNXR99133.
- Undecaprenyl diphosphate + H2O => H+ + Phosphate + Undecaprenyl phosphate in the cytoplasm. Undecaprenyl-diphosphatase, encoded by G_MBK1981981__46__1 or G_MBK1981446__46__1. Rhea 17069, 17070; MetaNetX MNXR105042.
- Undecaprenyl diphosphate + H2O => H+ + Undecaprenyl phosphate + Phosphate in the periplasm. Undecaprenyl-diphosphatase (periplasm), encoded by G_MBK1981981__46__1 or G_MBK1981446__46__1. Rhea 17069, 17070; MetaNetX MNXR105042.
- ATP + 2 D-Alanine <=> H+ + ADP + Phosphate + D-Alanyl-D-alanine in the cytoplasm. D-alanine-D-alanine ligase (reversible) (EC 6.3.2.4), encoded by G_MBK1978061__46__1. Rhea 11226, 11224; KEGG R01150; MetaNetX MNXR95678.
- H+ + Malonyl-[acyl-carrier protein] + Cis-dec-3-enoyl-[acyl-carrier protein] (n-C10:1) => 3-oxo-cis-dodec-5-enoyl-[acyl-carrier protein] + CO2 + Acyl carrier protein in the cytoplasm. 3-oxoacyl-[acyl-carrier-protein] synthase (n-C12:1) (EC 2.3.1.41), encoded by G_MBK1979292__46__1 or G_MBK1979295__46__1 or G_MBK1982982__46__1. MetaNetX MNXR94956.
- 3-oxo-cis-dodec-5-enoyl-[acyl-carrier protein] + H+ + Nicotinamide adenine dinucleotide phosphate - reduced => Nicotinamide adenine dinucleotide phosphate + (R)-3-hydroxy-cis-dodec-5-enoyl-[acyl-carrier protein] in the cytoplasm. 3-oxoacyl-[acyl-carrier-protein] reductase (n-C12:1) (EC 1.1.1.100), encoded by G_MBK1978557__46__1 or G_MBK1979293__46__1. MetaNetX MNXR94943.
- (R)-3-hydroxy-cis-dodec-5-enoyl-[acyl-carrier protein] => Trans-3-cis-5-dodecenoyl-[acyl-carrier protein] + H2O in the cytoplasm. 3-hydroxyacyl-[acyl-carrier-protein] dehydratase (n-C12:1) (EC 4.2.1.61), encoded by G_MBK1979674__46__1. MetaNetX MNXR94878.
- H+ + Trans-3-cis-5-dodecenoyl-[acyl-carrier protein] + Nicotinamide adenine dinucleotide phosphate - reduced => Nicotinamide adenine dinucleotide phosphate + Cis-dodec-5-enoyl-[acyl-carrier protein] (n-C12:1) in the cytoplasm. Enoyl-[acyl-carrier-protein] reductase (NADPH) (n-C12:1) (EC 1.3.1.10), encoded by G_MBK1981872__46__1. MetaNetX MNXR97850.
- H+ + Cis-dodec-5-enoyl-[acyl-carrier protein] (n-C12:1) + Malonyl-[acyl-carrier protein] => CO2 + 3-oxo-cis-myristol-7-eoyl-[acyl-carrier protein] + Acyl carrier protein in the cytoplasm. 3-oxoacyl-[acyl-carrier-protein] synthase (n-C14:1) (EC 2.3.1.41), encoded by G_MBK1979292__46__1 or G_MBK1979295__46__1 or G_MBK1982982__46__1. MetaNetX MNXR94958.
- H+ + Nicotinamide adenine dinucleotide phosphate - reduced + 3-oxo-cis-myristol-7-eoyl-[acyl-carrier protein] => Nicotinamide adenine dinucleotide phosphate + (R)-3-hydroxy-cis-myristol-7-eoyl-[acyl-carrier protein] in the cytoplasm. 3-oxoacyl-[acyl-carrier-protein] reductase (n-C14:1) (EC 1.1.1.100), encoded by G_MBK1978557__46__1 or G_MBK1979293__46__1. MetaNetX MNXR94945.
- (R)-3-hydroxy-cis-myristol-7-eoyl-[acyl-carrier protein] => Trans-3-cis-7-myristoleoyl-[acyl-carrier protein] + H2O in the cytoplasm. 3-hydroxyacyl-[acyl-carrier-protein] dehydratase (n-C14:1) (EC 4.2.1.61), encoded by G_MBK1979674__46__1. MetaNetX MNXR94880.
- H+ + Trans-3-cis-7-myristoleoyl-[acyl-carrier protein] + Nicotinamide adenine dinucleotide phosphate - reduced => Cis-tetradec-7-enoyl-[acyl-carrier protein] (n-C14:1) + Nicotinamide adenine dinucleotide phosphate in the cytoplasm. Enoyl-[acyl-carrier-protein] reductase (NADPH) (n-C14:1) (EC 1.3.1.10), encoded by G_MBK1981872__46__1. MetaNetX MNXR97854.
- H+ + Trans-3-cis-7-myristoleoyl-[acyl-carrier protein] + Nicotinamide adenine dinucleotide - reduced => Nicotinamide adenine dinucleotide + Cis-tetradec-7-enoyl-[acyl-carrier protein] (n-C14:1) in the cytoplasm. Enoyl-[acyl-carrier-protein] reductase (NADH) (n-C14:1) (EC 1.3.1.9), encoded by G_MBK1977972__46__1 or G_MBK1979833__46__1 or G_MBK1981872__46__1. MetaNetX MNXR97853.
- H+ + Trans-3-cis-5-dodecenoyl-[acyl-carrier protein] + Nicotinamide adenine dinucleotide - reduced => Nicotinamide adenine dinucleotide + Cis-dodec-5-enoyl-[acyl-carrier protein] (n-C12:1) in the cytoplasm. Enoyl-[acyl-carrier-protein] reductase (NADH) (n-C12:1) (EC 1.3.1.9), encoded by G_MBK1977972__46__1 or G_MBK1979833__46__1 or G_MBK1981872__46__1. MetaNetX MNXR97849.
- H+ + Acetoacetyl-ACP + Nicotinamide adenine dinucleotide phosphate - reduced <=> Nicotinamide adenine dinucleotide phosphate + (3R)-3-Hydroxyacyl-[acyl-carrier protein] in the cytoplasm. 3-oxoacyl-[acyl-carrier-protein] reductase (n-C4:0) (EC 1.1.1.100), encoded by G_MBK1978557__46__1 or G_MBK1979293__46__1. MetaNetX MNXR94950.
- (3R)-3-Hydroxyacyl-[acyl-carrier protein] => H2O + But-2-enoyl-[acyl-carrier protein] in the cytoplasm. 3-hydroxyacyl-[acyl-carrier-protein] dehydratase (n-C4:0) (EC 4.2.1.58), encoded by G_MBK1979674__46__1. MetaNetX MNXR94885.
- H+ + Nicotinamide adenine dinucleotide phosphate - reduced + But-2-enoyl-[acyl-carrier protein] => Butyryl-ACP (n-C4:0ACP) + Nicotinamide adenine dinucleotide phosphate in the cytoplasm. Enoyl-[acyl-carrier-protein] reductase (NADPH) (n-C4:0) (EC 2.3.1.86), encoded by G_MBK1981872__46__1. MetaNetX MNXR97864.
- H+ + Butyryl-ACP (n-C4:0ACP) + Malonyl-[acyl-carrier protein] => 3-Oxohexanoyl-[acyl-carrier protein] + CO2 + Acyl carrier protein in the cytoplasm. 3-oxoacyl-[acyl-carrier-protein] synthase (n-C6:0) (EC 2.3.1.86), encoded by G_MBK1978559__46__1. MetaNetX MNXR94963.
- 3-Oxohexanoyl-[acyl-carrier protein] + H+ + Nicotinamide adenine dinucleotide phosphate - reduced <=> Nicotinamide adenine dinucleotide phosphate + (R)-3-Hydroxyhexanoyl-[acyl-carrier protein] in the cytoplasm. 3-oxoacyl-[acyl-carrier-protein] reductase (n-C6:0) (EC 2.3.1.86, 2.3.1.-, 2.3.1.85, 1.1.1.100), encoded by G_MBK1978557__46__1 or G_MBK1979293__46__1. KEGG R04953; MetaNetX MNXR94952.
- (R)-3-Hydroxyhexanoyl-[acyl-carrier protein] => Trans-Hex-2-enoyl-[acyl-carrier protein] + H2O in the cytoplasm. 3-hydroxyacyl-[acyl-carrier-protein] dehydratase (n-C6:0) (EC 2.3.1.85, 4.2.1.58, 2.3.1.86, 4.2.1.59, 2.3.1.-), encoded by G_MBK1979294__46__1 or G_MBK1979674__46__1. KEGG R04954; MetaNetX MNXR94887.
- H+ + Trans-Hex-2-enoyl-[acyl-carrier protein] + Nicotinamide adenine dinucleotide phosphate - reduced => Hexanoyl-ACP (n-C6:0ACP) + Nicotinamide adenine dinucleotide phosphate in the cytoplasm. Enoyl-[acyl-carrier-protein] reductase (NADPH) (n-C6:0) (EC 2.3.1.86), encoded by G_MBK1981872__46__1. MetaNetX MNXR97866.
- H+ + Hexanoyl-ACP (n-C6:0ACP) + Malonyl-[acyl-carrier protein] => CO2 + 3-Oxooctanoyl-[acyl-carrier protein] + Acyl carrier protein in the cytoplasm. 3-oxoacyl-[acyl-carrier-protein] synthase (n-C8:0) (EC 2.3.1.86), encoded by G_MBK1978559__46__1. MetaNetX MNXR94964.
- H+ + Nicotinamide adenine dinucleotide phosphate - reduced + 3-Oxooctanoyl-[acyl-carrier protein] <=> (R)-3-Hydroxyoctanoyl-[acyl-carrier protein] + Nicotinamide adenine dinucleotide phosphate in the cytoplasm. 3-oxoacyl-[acyl-carrier-protein] reductase (n-C8:0) (EC 2.3.1.86, 2.3.1.-, 2.3.1.85, 1.1.1.100), encoded by G_MBK1978557__46__1 or G_MBK1979293__46__1. KEGG R04536; MetaNetX MNXR94953.
- (R)-3-Hydroxyoctanoyl-[acyl-carrier protein] => Trans-Oct-2-enoyl-[acyl-carrier protein] + H2O in the cytoplasm. 3-hydroxyacyl-[acyl-carrier-protein] dehydratase (n-C8:0) (EC 2.3.1.85, 4.2.1.58, 2.3.1.86, 4.2.1.61, 4.2.1.59, 2.3.1.-), encoded by G_MBK1979674__46__1. KEGG R04537; MetaNetX MNXR94888.
- H+ + Trans-Oct-2-enoyl-[acyl-carrier protein] + Nicotinamide adenine dinucleotide phosphate - reduced => Nicotinamide adenine dinucleotide phosphate + Octanoyl-ACP (n-C8:0ACP) in the cytoplasm. Enoyl-[acyl-carrier-protein] reductase (NADPH) (n-C8:0) (EC 2.3.1.86), encoded by G_MBK1981872__46__1. MetaNetX MNXR97868.
- H+ + Trans-Oct-2-enoyl-[acyl-carrier protein] + Nicotinamide adenine dinucleotide - reduced => Nicotinamide adenine dinucleotide + Octanoyl-ACP (n-C8:0ACP) in the cytoplasm. Enoyl-[acyl-carrier-protein] reductase (NADH) (n-C8:0) (EC 2.3.1.-), encoded by G_MBK1981872__46__1. MetaNetX MNXR97867.
- H+ + Trans-Hex-2-enoyl-[acyl-carrier protein] + Nicotinamide adenine dinucleotide - reduced => Hexanoyl-ACP (n-C6:0ACP) + Nicotinamide adenine dinucleotide in the cytoplasm. Enoyl-[acyl-carrier-protein] reductase (NADH) (n-C6:0) (EC 2.3.1.-), encoded by G_MBK1981872__46__1. MetaNetX MNXR97865.
- H+ + But-2-enoyl-[acyl-carrier protein] + Nicotinamide adenine dinucleotide - reduced => Nicotinamide adenine dinucleotide + Butyryl-ACP (n-C4:0ACP) in the cytoplasm. Enoyl-[acyl-carrier-protein] reductase (NADH) (n-C4:0) (EC 2.3.1.-), encoded by G_MBK1981872__46__1. MetaNetX MNXR97863.
- Isoprimeverose + H2O => D-Glucose + D-Xylose in the cytoplasm. ?-D-xyloside xylohydrolase, encoded by G_MBK1978086__46__1.
- L-Glutamine + D-Fructose 6-phosphate => L-Glutamate + D-Glucosamine 6-phosphate in the cytoplasm. Glutamine-fructose-6-phosphate transaminase (EC 2.6.1.16), encoded by G_MBK1977475__46__1. MetaNetX MNXR100107.
- D-Glutamate <=> L-Glutamate in the cytoplasm. Glutamate racemase (EC 5.1.1.3), encoded by G_MBK1981948__46__1. Rhea 12813, 12814; KEGG R00260; MetaNetX MNXR100288.
- H+ [periplasm] + ATP [cytoplasm] + Octanoate (n-C8:0) [periplasm] + Coenzyme A [cytoplasm] => H+ [cytoplasm] + Octanoyl-CoA (n-C8:0CoA) [cytoplasm] + Diphosphate [cytoplasm] + AMP [cytoplasm]. Fatty-acid-CoA ligase (octanoate transport via vectoral Co-A coupling), encoded by G_MBK1981790__46__1 or G_MBK1981397__46__1. Rhea 51824, 51825; MetaNetX MNXR99206.
- H+ [periplasm] + ATP [cytoplasm] + Hexanoate (n-C6:0) [periplasm] + Coenzyme A [cytoplasm] => H+ [cytoplasm] + Diphosphate [cytoplasm] + Hexanoyl-CoA (n-C6:0CoA) [cytoplasm] + AMP [cytoplasm]. Fatty-acid-CoA ligase (hexanoate transport via vectoral Co-A coupling), encoded by G_MBK1981790__46__1 or G_MBK1981397__46__1. MetaNetX MNXR99204.
- H+ [periplasm] + ATP [cytoplasm] + Coenzyme A [cytoplasm] + Decanoate (n-C10:0) [periplasm] => H+ [cytoplasm] + Diphosphate [cytoplasm] + Decanoyl-CoA (n-C10:0CoA) [cytoplasm] + AMP [cytoplasm]. Fatty-acid-CoA ligase (decanoate transport via vectoral Co-A coupling), encoded by G_MBK1981790__46__1 or G_MBK1981397__46__1. MetaNetX MNXR99142.
- H2O + Decanoyl-CoA (n-C10:0CoA) => Decanoate (n-C10:0) + H+ + Coenzyme A in the cytoplasm. Fatty-acid-CoA thioesterase (decanoate) (EC 3.1.2.2), encoded by G_MBK1979826__46__1. MetaNetX MNXR99127.
- H+ [periplasm] + ATP [cytoplasm] + Dodecanoate (n-C12:0) [periplasm] + Coenzyme A [cytoplasm] => H+ [cytoplasm] + Dodecanoyl-CoA (n-C12:0CoA) [cytoplasm] + Diphosphate [cytoplasm] + AMP [cytoplasm]. Fatty-acid-CoA ligase (dodecanoate transport via vectoral Co-A coupling), encoded by G_MBK1981790__46__1 or G_MBK1981397__46__1. MetaNetX MNXR99144.
- Dodecanoyl-CoA (n-C12:0CoA) + H2O => H+ + Dodecanoate (n-C12:0) + Coenzyme A in the cytoplasm. Fatty-acid-CoA thioesterase (dodecanoate) (EC 3.1.2.2), no gene assigned. MetaNetX MNXR99128.
- Octadecenoate (n-C18:1) [periplasm] + H+ [periplasm] + ATP [cytoplasm] + Coenzyme A [cytoplasm] => H+ [cytoplasm] + Octadecenoyl-CoA (n-C18:1CoA) [cytoplasm] + Diphosphate [cytoplasm] + AMP [cytoplasm]. Fatty-acid-CoA ligase (octadecenoate transport via vectoral Co-A coupling), encoded by G_MBK1981790__46__1 or G_MBK1981397__46__1. MetaNetX MNXR99173.
- H+ [periplasm] + ATP [cytoplasm] + Tetradecenoate (n-C14:1) [periplasm] + Coenzyme A [cytoplasm] => H+ [cytoplasm] + Tetradecenoyl-CoA (n-C14:1CoA) [cytoplasm] + Diphosphate [cytoplasm] + AMP [cytoplasm]. Fatty-acid-CoA ligase (tetradecenoate transport via vectoral Co-A coupling), encoded by G_MBK1981790__46__1 or G_MBK1981397__46__1. MetaNetX MNXR99149.
- H+ [periplasm] + ATP [cytoplasm] + Coenzyme A [cytoplasm] + Hexadecenoate (n-C16:1) [periplasm] => H+ [cytoplasm] + Hexadecenoyl-CoA (n-C16:1CoA) [cytoplasm] + Diphosphate [cytoplasm] + AMP [cytoplasm]. Fatty-acid-CoA ligase (hexadecenoate transport via vectoral Co-A coupling), encoded by G_MBK1981790__46__1 or G_MBK1981397__46__1. MetaNetX MNXR99158.
- Hexadecenoyl-CoA (n-C16:1CoA) + H2O => H+ + Hexadecenoate (n-C16:1) + Coenzyme A in the cytoplasm. Fatty-acid-CoA thioesterase (hexadecenoate), encoded by G_MBK1977567__46__1. MetaNetX MNXR99132.
- H+ + DTTP + D-Glucose 1-phosphate => Diphosphate + DTDPglucose in the cytoplasm. Glucose-1-phosphate thymidylyltransferase (EC 2.7.7.24), encoded by G_MBK1978122__46__1. Rhea 15226, 15227; KEGG R02328; MetaNetX MNXR99846.
- H+ + Nicotinamide adenine dinucleotide phosphate - reduced + DTDP-4-dehydro-6-deoxy-L-mannose => Nicotinamide adenine dinucleotide phosphate + DTDP-L-rhamnose in the cytoplasm. DTDP-4-dehydrorhamnose reductase (EC 1.1.1.133), encoded by G_MBK1979224__46__1. Rhea 21796, 21797; KEGG R02777; MetaNetX MNXR104760.

Genes: G_MBK1981747__46__1, G_MBK1977470__46__1, G_MBK1980692__46__1, G_MBK1977427__46__1, G_MBK1981377__46__1, G_MBK1978558__46__1, G_MBK1978056__46__1, G_MBK1978282__46__1, G_MBK1978060__46__1, G_MBK1981376__46__1, G_MBK1981374__46__1, G_MBK1978084__46__1, G_MBK1981456__46__1, G_MBK1977472__46__1, G_MBK1979902__46__1, G_MBK1982311__46__1, G_MBK1982312__46__1, G_MBK1978083__46__1, G_MBK1978151__46__1, G_MBK1978235__46__1, G_MBK1979454__46__1, G_MBK1979468__46__1, G_MBK1980196__46__1, G_MBK1980096__46__1, G_MBK1980505__46__1, G_MBK1980800__46__1, G_MBK1981084__46__1, G_MBK1981324__46__1, G_MBK1981397__46__1, G_MBK1981644__46__1, G_MBK1981790__46__1, G_MBK1982585__46__1, G_MBK1982850__46__1, G_MBK1981981__46__1, G_MBK1981446__46__1, G_MBK1977567__46__1, G_MBK1978061__46__1, G_MBK1978782__46__1, G_MBK1977816__46__1, G_MBK1979292__46__1, G_MBK1979295__46__1, G_MBK1982982__46__1, G_MBK1981872__46__1, G_MBK1977972__46__1, G_MBK1979833__46__1, G_MBK1978557__46__1, G_MBK1979293__46__1, G_MBK1979674__46__1, G_MBK1981674__46__1, G_MBK1981873__46__1, G_MBK1978559__46__1, G_MBK1980379__46__1, G_MBK1979294__46__1, G_MBK1978086__46__1, G_MBK1981372__46__1, G_MBK1979826__46__1, G_MBK1978057__46__1, G_MBK1977475__46__1, G_MBK1978703__46__1, G_MBK1978059__46__1, G_MBK1978055__46__1, G_MBK1978144__46__1, G_MBK1978315__46__1, G_MBK1978122__46__1, G_MBK1981373__46__1, G_MBK1981948__46__1, G_MBK1979224__46__1